One subsystem of SRR9205890.asm1 (Gibbons-Lab/2021_microbiome_course_data), a genome-scale metabolic model of an organism or community that the file does not name: 4 reactions and 2 genes.
The model file names no subsystems; reactions are grouped by the subsystem or pathway that their identifiers have in BiGG, VMH, KEGG or MetaCyc, so a group may be only a fragment of its pathway.

reaction | equation | compartment | EC | gene rule | PMID
Alpha-glucuronidase, de-branching xylan | H2O + Xylan (4 backbone units, 1 glcur side chain) <=> D-Glucuronate + Xylotetraose | cytosol | - | - | -
Exo-xylosidase | 3 H2O + Xylotetraose <=> 4 D-Xylose | cytosol | - | k141_23_93 or k141_28_352 | -
Exo-xylosidase | 2 H2O + Xylotriose <=> 3 D-Xylose | cytosol | - | k141_23_93 or k141_28_352 | -
Exo-xylosidase | H2O + Xylobiose <=> 2 D-Xylose | cytosol | - | k141_23_93 or k141_28_352 | -

Genes: k141_23_93, k141_28_352

Subsystem: Xylan Metabolism